One subsystem of S1SBMLmodel (Benjamin-Reyes-S/MitoCore-curation-workflow), a genome-scale metabolic model of Homo sapiens: 3 reactions and 2 genes.

1. APAT2rm beta-Alanine + 2-Oxoglutarate --> 3-Oxopropanoate + L-Glutamate, EC 2.6.1.19
   2-Oxoglutarate + beta-Alanine ⇌ L-Glutamate + 3-Oxopropanoate  (mitochondrion)
   Genes: ABAT

2. MMSAD3m 3-Oxopropanoate + CoA + NAD+ --> Acetyl-CoA + CO2 + NADH + H+, EC 1.2.1.18
   NAD + CoA + 3-Oxopropanoate → NADH + CO2 + Acetyl-CoA  (mitochondrion)
   Genes: ALDH6A1

3. MMSAD3m2 MitoCore 3-Oxopropanoate + CoA + NADP+ --> Acetyl-CoA + CO2 + NADPH + H+, EC 1.2.1.18
   NADP + CoA + 3-Oxopropanoate → NADPH + CO2 + Acetyl-CoA  (mitochondrion)
   Genes: ALDH6A1

Genes: ABAT, ALDH6A1

Subsystem: Beta-alanine degradation